Glycerophospholipid metabolism in an organism or community that the file does not name
Subsystem of Cbuty.tcds.top4.gramPosN.cim8.manual (NoraBeier/cAAMsGEMs_of_SIHUMIx), a genome-scale metabolic model of an organism or community that the file does not name. It holds 89 reactions and 14 genes.
The model file names no subsystems; reactions are grouped by the subsystem or pathway that their identifiers have in BiGG, VMH, KEGG or MetaCyc, so a group may be only a fragment of its pathway.

1. 2 acyl acyl carrier protein glycerophospho glycerol acyltransferase  n C160 (2AACLPGT161)
   2-Acyl-sn-glycero-3-phosphoglycerol (n-C16:1) + Cis-hexadec-9-enoyl-[acyl-carrier protein] (n-C16:1) → Acyl carrier protein + Phosphatidylglycerol (dihexadec-9-enoyl, n-C16:1)  (cytosol)

2. Aldose reductase (acetol) (ALR4x)
   Acetol cytosol + H+ + NADH → (R)-Propane-1,2-diol + NAD+  (cytosol)
   Genes: lcl_CP040627_1_prot_QMW93263_1_3945
   MetaNetX MNXR95790

3. Diacylglycerol kinase (n-C12:0) (DAGK120)
   1,2-Diacyl-sn-glycerol (didodecanoyl, n-C12:0) + ATP → ADP + H+ + 1,2-didodecanoyl-sn-glycerol 3-phosphate  (cytosol)
   Genes: lcl_CP040626_1_prot_QMW92046_1_2742
   MetaNetX MNXR97091

4. CDP-diacylglycerol synthetase (n-C12:0) (DASYN120), EC 2.7.7.41
   CTP + H+ + 1,2-didodecanoyl-sn-glycerol 3-phosphate → CDP-1,2-didodecanoylglycerol + Diphosphate  (cytosol)
   Genes: lcl_CP040626_1_prot_QMW90473_1_1101
   MetaNetX MNXR97154

5. Phosphatidylglycerol synthase (n-C12:0) (PGSA120), EC 2.7.8.5
   CDP-1,2-didodecanoylglycerol + Glycerol 3-phosphate → CMP + H+ + Phosphatidylglycerophosphate (didodecanoyl, n-C12:0)  (cytosol)
   Genes: lcl_CP040626_1_prot_QMW90489_1_1117
   MetaNetX MNXR102589

6. Phosphatidylglycerol phosphate phosphatase (n-C14:0) (PGPP120), EC 3.1.3.27
   H2O + Phosphatidylglycerophosphate (didodecanoyl, n-C12:0) → Phosphatidylglycerol (didodecanoyl, n-C12:0) + Phosphate  (cytosol)
   MetaNetX MNXR102560

7. Phosphatidylserine syntase (n-C12:0) (PSSA120), EC 2.7.8.8
   CDP-1,2-didodecanoylglycerol + L-Serine → CMP + H+ + Phosphatidylserine (didodecanoyl, n-C12:0)  (cytosol)
   Genes: lcl_CP040626_1_prot_QMW92243_1_2945
   MetaNetX MNXR103266

8. Phosphatidylserine decarboxylase (n-C12:0) (PSD120), EC 4.1.1.65
   H+ + Phosphatidylserine (didodecanoyl, n-C12:0) → CO2 + Phosphatidylethanolamine (didodecanoyl, n-C12:0)  (cytosol)
   Genes: lcl_CP040626_1_prot_QMW92720_1_3437
   MetaNetX MNXR103229

9. Diacylglycerol kinase (n-C14:0) (DAGK140)
   1,2-Diacyl-sn-glycerol (ditetradecanoyl, n-C14:0) + ATP → ADP + H+ + 1,2-ditetradecanoyl-sn-glycerol 3-phosphate  (cytosol)
   Genes: lcl_CP040626_1_prot_QMW92046_1_2742
   MetaNetX MNXR97092

10. CDP-diacylglycerol synthetase (n-C14:0) (DASYN140), EC 2.7.7.41
   CTP + H+ + 1,2-ditetradecanoyl-sn-glycerol 3-phosphate → CDP-1,2-ditetradecanoylglycerol + Diphosphate  (cytosol)
   Genes: lcl_CP040626_1_prot_QMW90473_1_1101
   MetaNetX MNXR97155

11. Phosphatidylglycerol synthase (n-C14:0) (PGSA140)
   CDP-1,2-ditetradecanoylglycerol + Glycerol 3-phosphate → CMP + H+ + Phosphatidylglycerophosphate (ditetradecanoyl, n-C14:0)  (cytosol)
   Genes: lcl_CP040626_1_prot_QMW90489_1_1117
   MetaNetX MNXR102590

12. Phosphatidylglycerol phosphate phosphatase (n-C14:0) (PGPP140)
   H2O + Phosphatidylglycerophosphate (ditetradecanoyl, n-C14:0) → Phosphatidylglycerol (ditetradecanoyl, n-C14:0) + Phosphate  (cytosol)
   MetaNetX MNXR102561

13. Diacylglycerol kinase (n-C16:0) (DAGK160), EC 2.7.1.107
   1,2-Diacyl-sn-glycerol (dihexadecanoyl, n-C16:0) + ATP → ADP + H+ + 1,2-dihexadecanoyl-sn-glycerol 3-phosphate  (cytosol)
   Genes: lcl_CP040626_1_prot_QMW92046_1_2742
   MetaNetX MNXR97094

14. CDP-diacylglycerol synthetase (n-C16:0) (DASYN160), EC 2.7.7.41
   CTP + H+ + 1,2-dihexadecanoyl-sn-glycerol 3-phosphate → CDP-1,2-dihexadecanoylglycerol + Diphosphate  (cytosol)
   Genes: lcl_CP040626_1_prot_QMW90473_1_1101
   MetaNetX MNXR97157

15. Phosphatidylglycerol synthase (n-C16:0) (PGSA160), EC 2.7.8.5
   CDP-1,2-dihexadecanoylglycerol + Glycerol 3-phosphate → CMP + H+ + Phosphatidylglycerophosphate (dihexadecanoyl, n-C16:0)  (cytosol)
   Genes: lcl_CP040626_1_prot_QMW90489_1_1117
   MetaNetX MNXR102592

16. Phosphatidylglycerol phosphate phosphatase (n-C16:0) (PGPP160), EC 3.1.3.27
   H2O + Phosphatidylglycerophosphate (dihexadecanoyl, n-C16:0) → Phosphatidylglycerol (dihexadecanoyl, n-C16:0) + Phosphate  (cytosol)
   Genes: lcl_CP040626_1_prot_QMW91450_1_2130
   MetaNetX MNXR102563

17. Phosphatidylserine syntase (n-C16:0) (PSSA160), EC 2.7.8.8
   CDP-1,2-dihexadecanoylglycerol + L-Serine → CMP + H+ + Phosphatidylserine (dihexadecanoyl, n-C16:0)  (cytosol)
   Genes: lcl_CP040626_1_prot_QMW92243_1_2945
   MetaNetX MNXR103269

18. Phosphatidylserine decarboxylase (n-C16:0) (PSD160), EC 4.1.1.65
   H+ + Phosphatidylserine (dihexadecanoyl, n-C16:0) → CO2 + Phosphatidylethanolamine (dihexadecanoyl, n-C16:0)  (cytosol)
   Genes: lcl_CP040626_1_prot_QMW92720_1_3437
   MetaNetX MNXR103232

19. Diacylglycerol kinase (n-C16:1) (DAGK161)
   1,2-Diacyl-sn-glycerol (dihexadec-9-enoyl, n-C16:1) + ATP → ADP + H+ + 1,2-dihexadec-9-enoyl-sn-glycerol 3-phosphate  (cytosol)
   Genes: lcl_CP040626_1_prot_QMW92046_1_2742
   MetaNetX MNXR97097

20. CDP-diacylglycerol synthetase (n-C16:1) (DASYN161), EC 2.7.7.41
   CTP + H+ + 1,2-dihexadec-9-enoyl-sn-glycerol 3-phosphate → CDP-1,2-dihexadec-9-enoylglycerol + Diphosphate  (cytosol)
   Genes: lcl_CP040626_1_prot_QMW90473_1_1101
   MetaNetX MNXR97159

21. Phosphatidylglycerol synthase (n-C16:1) (PGSA161), EC 2.7.8.5
   CDP-1,2-dihexadec-9-enoylglycerol + Glycerol 3-phosphate → CMP + H+ + Phosphatidylglycerophosphate (dihexadec-9-enoyl, n-C16:1)  (cytosol)
   Genes: lcl_CP040626_1_prot_QMW90489_1_1117
   MetaNetX MNXR102594

22. Phosphatidylserine syntase (n-C16:1) (PSSA161), EC 2.7.8.8
   CDP-1,2-dihexadec-9-enoylglycerol + L-Serine → CMP + H+ + Phosphatidylserine (dihexadec-9-enoyl, n-C16:1)  (cytosol)
   Genes: lcl_CP040626_1_prot_QMW92243_1_2945
   MetaNetX MNXR103270

23. Phosphatidylserine decarboxylase (n-C16:1) (PSD161), EC 4.1.1.65
   H+ + Phosphatidylserine (dihexadec-9-enoyl, n-C16:1) → CO2 + Phosphatidylethanolamine (dihexadec-9enoyl, n-C16:1)  (cytosol)
   Genes: lcl_CP040626_1_prot_QMW92720_1_3437
   MetaNetX MNXR103233

24. Diacylglycerol kinase (n-C18:0) (DAGK180)
   1,2-Diacyl-sn-glycerol (dioctadecanoyl, n-C18:0) + ATP → ADP + H+ + 1,2-dioctadecanoyl-sn-glycerol 3-phosphate  (cytosol)
   Genes: lcl_CP040626_1_prot_QMW92046_1_2742
   MetaNetX MNXR97098

25. CDP-diacylglycerol synthetase (n-C18:0) (DASYN180), EC 2.7.7.41
   CTP + H+ + 1,2-dioctadecanoyl-sn-glycerol 3-phosphate → CDP-1,2-dioctadecanoylglycerol + Diphosphate  (cytosol)
   Genes: lcl_CP040626_1_prot_QMW90473_1_1101
   MetaNetX MNXR97160

26. Phosphatidylglycerol synthase (n-C18:0) (PGSA180), EC 2.7.8.5
   CDP-1,2-dioctadecanoylglycerol + Glycerol 3-phosphate → CMP + H+ + Phosphatidylglycerophosphate (dioctadecanoyl, n-C18:0)  (cytosol)
   Genes: lcl_CP040626_1_prot_QMW90489_1_1117
   MetaNetX MNXR102595

27. Phosphatidylserine syntase (n-C18:0) (PSSA180), EC 2.7.8.8
   CDP-1,2-dioctadecanoylglycerol + L-Serine → CMP + H+ + Phosphatidylserine (dioctadecanoyl, n-C18:0)  (cytosol)
   Genes: lcl_CP040626_1_prot_QMW92243_1_2945
   MetaNetX MNXR103271

28. Phosphatidylserine decarboxylase (n-C18:0) (PSD180), EC 4.1.1.65
   H+ + Phosphatidylserine (dioctadecanoyl, n-C18:0) → CO2 + Phosphatidylethanolamine (dioctadecanoyl, n-C18:0)  (cytosol)
   Genes: lcl_CP040626_1_prot_QMW92720_1_3437
   MetaNetX MNXR103234

29. Diacylglycerol kinase (n-C18:1) (DAGK181)
   1,2-Diacyl-sn-glycerol (dioctadec-11-enoyl, n-C18:1) + ATP → ADP + H+ + 1,2-dioctadec-11-enoyl-sn-glycerol 3-phosphate  (cytosol)
   Genes: lcl_CP040626_1_prot_QMW92046_1_2742
   MetaNetX MNXR97100

30. CDP-diacylglycerol synthetase (n-C18:1) (DASYN181), EC 2.7.7.41
   CTP + H+ + 1,2-dioctadec-11-enoyl-sn-glycerol 3-phosphate → CDP-1,2-dioctadec-11-enoylglycerol + Diphosphate  (cytosol)
   Genes: lcl_CP040626_1_prot_QMW90473_1_1101
   MetaNetX MNXR97161

31. Phosphatidylglycerol synthase (n-C18:1) (PGSA181), EC 2.7.8.5
   CDP-1,2-dioctadec-11-enoylglycerol + Glycerol 3-phosphate → CMP + H+ + Phosphatidylglycerophosphate (dioctadec-11-enoyl, n-C18:1)  (cytosol)
   Genes: lcl_CP040626_1_prot_QMW90489_1_1117
   MetaNetX MNXR102596

32. Phosphatidylglycerol phosphate phosphatase (n-C18:1) (PGPP181), EC 3.1.3.27
   H2O + Phosphatidylglycerophosphate (dioctadec-11-enoyl, n-C18:1) → Phosphatidylglycerol (dioctadec-11-enoyl, n-C18:1) + Phosphate  (cytosol)
   MetaNetX MNXR102567

33. Phosphatidylserine syntase (n-C18:1) (PSSA181), EC 2.7.8.8
   CDP-1,2-dioctadec-11-enoylglycerol + L-Serine → CMP + H+ + Phosphatidylserine (dioctadec-11-enoyl, n-C18:1)  (cytosol)
   Genes: lcl_CP040626_1_prot_QMW92243_1_2945
   MetaNetX MNXR103272

34. Phosphatidylserine decarboxylase (n-C18:1) (PSD181), EC 4.1.1.65
   H+ + Phosphatidylserine (dioctadec-11-enoyl, n-C18:1) → CO2 + Phosphatidylethanolamine (dioctadec-11-enoyl, n-C18:1)  (cytosol)
   Genes: lcl_CP040626_1_prot_QMW92720_1_3437
   MetaNetX MNXR103235

35. Glycerol 3 phosphate dehydrogenase  NAD (G3PD1ir), EC 1.1.1.8, 1.1.1.94
   Dihydroxyacetone phosphate + H+ + NADH ⇌ Glycerol 3-phosphate + NAD+  (cytosol)
   Genes: lcl_CP040626_1_prot_QMW91506_1_2187
   Rhea 11092, 11093; KEGG R00842; MetaNetX MNXR99876

36. Glycerol-3-phosphate acyltransferase (C12:0) (G3PAT120), EC 2.3.1.15
   Dodecanoyl-ACP (n-C12:0ACP) + Glycerol 3-phosphate → 1-dodecanoyl-sn-glycerol 3-phosphate + Acyl carrier protein  (cytosol)
   Genes: lcl_CP040626_1_prot_QMW90437_1_1064
   MetaNetX MNXR99854

37. 1-tetradecanoyl-sn-glycerol 3-phosphate O-acyltransferase (n-C12:0) (AGPAT120), EC 2.3.1.51
   1-dodecanoyl-sn-glycerol 3-phosphate + Dodecanoyl-ACP (n-C12:0ACP) → Acyl carrier protein + 1,2-didodecanoyl-sn-glycerol 3-phosphate  (cytosol)
   Genes: lcl_CP040626_1_prot_QMW89486_1_79 or lcl_CP040626_1_prot_QMW92234_1_2936
   MetaNetX MNXR95558

38. Glycerol-3-phosphate acyltransferase (C16:0) (G3PAT160), EC 2.3.1.15
   Glycerol 3-phosphate + Palmitoyl-ACP (n-C16:0ACP) → 1-hexadecanoyl-sn-glycerol 3-phosphate + Acyl carrier protein  (cytosol)
   Genes: lcl_CP040626_1_prot_QMW90437_1_1064
   MetaNetX MNXR99857

39. 1-hexadecanoyl-sn-glycerol 3-phosphate O-acyltransferase (n-C16:0) (AGPAT160), EC 2.3.1.51
   1-hexadecanoyl-sn-glycerol 3-phosphate + Palmitoyl-ACP (n-C16:0ACP) → Acyl carrier protein + 1,2-dihexadecanoyl-sn-glycerol 3-phosphate  (cytosol)
   Genes: lcl_CP040626_1_prot_QMW89486_1_79 or lcl_CP040626_1_prot_QMW92234_1_2936
   MetaNetX MNXR95561

40. Glycerol-3-phosphate acyltransferase (C16:1) (G3PAT161), EC 2.3.1.15
   Glycerol 3-phosphate + Cis-hexadec-9-enoyl-[acyl-carrier protein] (n-C16:1) → 1-hexadec-9-enoyl-sn-glycerol 3-phosphate + Acyl carrier protein  (cytosol)
   Genes: lcl_CP040626_1_prot_QMW90437_1_1064
   MetaNetX MNXR99859

41. 1-hexadec-7-enoyl-sn-glycerol 3-phosphate O-acyltransferase (n-C16:1) (AGPAT161), EC 2.3.1.51
   1-hexadec-9-enoyl-sn-glycerol 3-phosphate + Cis-hexadec-9-enoyl-[acyl-carrier protein] (n-C16:1) → Acyl carrier protein + 1,2-dihexadec-9-enoyl-sn-glycerol 3-phosphate  (cytosol)
   Genes: lcl_CP040626_1_prot_QMW89486_1_79 or lcl_CP040626_1_prot_QMW92234_1_2936
   MetaNetX MNXR95564

42. Glycerol-3-phosphate acyltransferase (C18:0) (G3PAT180), EC 2.3.1.15
   Glycerol 3-phosphate + Octadecanoyl-ACP (n-C18:0ACP) → 1-octadecanoyl-sn-glycerol 3-phosphate + Acyl carrier protein  (cytosol)
   Genes: lcl_CP040626_1_prot_QMW90437_1_1064
   MetaNetX MNXR99860

43. 1-octadecanoyl-sn-glycerol 3-phosphate O-acyltransferase (n-C18:0) (AGPAT180), EC 2.3.1.51
   1-octadecanoyl-sn-glycerol 3-phosphate + Octadecanoyl-ACP (n-C18:0ACP) → Acyl carrier protein + 1,2-dioctadecanoyl-sn-glycerol 3-phosphate  (cytosol)
   Genes: lcl_CP040626_1_prot_QMW89486_1_79 or lcl_CP040626_1_prot_QMW92234_1_2936
   MetaNetX MNXR95565

44. Glycerol-3-phosphate acyltransferase (C18:1) (G3PAT181), EC 2.3.1.15
   Glycerol 3-phosphate + Cis-octadec-11-enoyl-[acyl-carrier protein] (n-C18:1) → 1-octadec-11-enoyl-sn-glycerol 3-phosphate + Acyl carrier protein  (cytosol)
   Genes: lcl_CP040626_1_prot_QMW90437_1_1064
   MetaNetX MNXR99862

45. 1-octadec-7-enoyl-sn-glycerol 3-phosphate O-acyltransferase (n-C18:1) (AGPAT181), EC 2.3.1.51
   1-octadec-11-enoyl-sn-glycerol 3-phosphate + Cis-octadec-11-enoyl-[acyl-carrier protein] (n-C18:1) → Acyl carrier protein + 1,2-dioctadec-11-enoyl-sn-glycerol 3-phosphate  (cytosol)
   Genes: lcl_CP040626_1_prot_QMW89486_1_79 or lcl_CP040626_1_prot_QMW92234_1_2936
   MetaNetX MNXR95567

46. Lysophospholipase L2 (2-acylglycerophosphoethanolamine, n-C12:0) (LPLIPAL2E120)
   2-Acyl-sn-glycero-3-phosphoethanolamine (n-C12:0) + H2O → Dodecanoate (n-C12:0) + Sn-Glycero-3-phosphoethanolamine + H+  (cytosol)
   Genes: lcl_CP040626_1_prot_QMW91337_1_2010
   MetaNetX MNXR101183

47. Glycerophosphodiester phosphodiesterase (Glycerophosphoethanolamine) (GPDDA2), EC 3.1.4.2, 3.1.4.46
   Sn-Glycero-3-phosphoethanolamine + H2O → Ethanolamine + Glycerol 3-phosphate + H+  (cytosol)
   Genes: lcl_CP040626_1_prot_QMW91512_1_2193
   Rhea 29319, 29320; KEGG R01470; MetaNetX MNXR100411

48. Lysophospholipase L2 (2-acylglycerophosphoethanolamine, n-C16:0) (LPLIPAL2E160), EC 3.1.1.5
   2-Acyl-sn-glycero-3-phosphoethanolamine (n-C16:0) + H2O → Sn-Glycero-3-phosphoethanolamine + H+ + Hexadecanoate (n-C16:0)  (cytosol)
   Genes: lcl_CP040626_1_prot_QMW91337_1_2010
   MetaNetX MNXR101186

49. Lysophospholipase L2 (2-acylglycerophosphoethanolamine, n-C16:1) (LPLIPAL2E161)
   2-Acyl-sn-glycero-3-phosphoethanolamine (n-C16:1) + H2O → Sn-Glycero-3-phosphoethanolamine + H+ + Hexadecenoate (n-C16:1)  (cytosol)
   Genes: lcl_CP040626_1_prot_QMW91337_1_2010
   MetaNetX MNXR101187

50. Lysophospholipase L2 (2-acylglycerophosphoethanolamine, n-C18:0) (LPLIPAL2E180), EC 3.1.1.5
   2-Acyl-sn-glycero-3-phosphoethanolamine (n-C18:0) + H2O → Sn-Glycero-3-phosphoethanolamine + H+ + Octadecanoate (n-C18:0)  (cytosol)
   Genes: lcl_CP040626_1_prot_QMW91337_1_2010
   MetaNetX MNXR101188

51. 2-acyl-glycerophospho-glycerol acyltransferase (n-C18:0) (2AGPGAT180)
   2-Acyl-sn-glycero-3-phosphoglycerol (n-C18:0) + ATP + Octadecanoate (n-C18:0) → AMP + Phosphatidylglycerol (dioctadecanoyl, n-C18:0) + Diphosphate  (cytosol)
   MetaNetX MNXR94776

52. Lysophospholipase L2 (2-acylglycerophosphoglycerol, n-C16:0) (LPLIPAL2G160)
   2-Acyl-sn-glycero-3-phosphoglycerol (n-C16:0) + H2O → Glycerophosphoglycerol + H+ + Hexadecanoate (n-C16:0)  (cytosol)
   Genes: lcl_CP040626_1_prot_QMW91337_1_2010
   MetaNetX MNXR101193

53. Glycerophosphodiester phosphodiesterase (Glycerophosphoglycerol) (GPDDA4), EC 3.1.4.46
   Glycerophosphoglycerol + H2O → Glycerol 3-phosphate + Glycerol + H+  (cytosol)
   Genes: lcl_CP040626_1_prot_QMW91512_1_2193
   MetaNetX MNXR100413

54. Lysophospholipase L2 (2-acylglycerophosphoglycerol, n-C16:1) (LPLIPAL2G161)
   2-Acyl-sn-glycero-3-phosphoglycerol (n-C16:1) + H2O → Glycerophosphoglycerol + H+ + Hexadecenoate (n-C16:1)  (cytosol)
   Genes: lcl_CP040626_1_prot_QMW91337_1_2010
   MetaNetX MNXR101194

55. Lysophospholipase L2 (2-acylglycerophosphoglycerol, n-C18:0) (LPLIPAL2G180)
   2-Acyl-sn-glycero-3-phosphoglycerol (n-C18:0) + H2O → Glycerophosphoglycerol + H+ + Octadecanoate (n-C18:0)  (cytosol)
   Genes: lcl_CP040626_1_prot_QMW91337_1_2010
   MetaNetX MNXR101195

56. Lysophospholipase L2 (2-acylglycerophosphoglycerol, n-C18:1) (LPLIPAL2G181)
   2-Acyl-sn-glycero-3-phosphoglycerol (n-C18:1) + H2O → Glycerophosphoglycerol + H+ + Octadecenoate (n-C18:1)  (cytosol)
   Genes: lcl_CP040626_1_prot_QMW91337_1_2010
   MetaNetX MNXR101196

57. Phosphatidate phosphatase (periplasmic, n-C16:0) (PAPA160pp), EC 3.1.3.4
   H2O + 1,2-dihexadecanoyl-sn-glycerol 3-phosphate → 1,2-Diacyl-sn-glycerol (dihexadecanoyl, n-C16:0) + Phosphate  (periplasm)
   MetaNetX MNXR102350

58. Phosphatidate phosphatase (periplasmic, n-C16:1) (PAPA161pp)
   H2O + 1,2-dihexadec-9-enoyl-sn-glycerol 3-phosphate → 1,2-Diacyl-sn-glycerol (dihexadec-9-enoyl, n-C16:1) + Phosphate  (periplasm)
   MetaNetX MNXR102353

59. Phosphatidate phosphatase (periplasmic, n-C18:0) (PAPA180pp)
   H2O + 1,2-dioctadecanoyl-sn-glycerol 3-phosphate → 1,2-Diacyl-sn-glycerol (dioctadecanoyl, n-C18:0) + Phosphate  (periplasm)
   MetaNetX MNXR102354

60. Phosphatidate phosphatase (periplasmic, n-C18:1) (PAPA181pp)
   H2O + 1,2-dioctadec-11-enoyl-sn-glycerol 3-phosphate → 1,2-Diacyl-sn-glycerol (dioctadec-11-enoyl, n-C18:1) + Phosphate  (periplasm)
   MetaNetX MNXR102356

61. Phosphatidylglycerol phosphate phosphatase (periplasm, n-C14:0) (PGPP120pp), EC 3.1.3.27
   H2O + Phosphatidylglycerophosphate (didodecanoyl, n-C12:0) → Phosphatidylglycerol (didodecanoyl, n-C12:0) + Phosphate  (periplasm)
   MetaNetX MNXR102560

62. Cardiolipin synthase (periplasmic, n-C12:0) (CLPNS120pp)
   2 Phosphatidylglycerol (didodecanoyl, n-C12:0) ⇌ Cardiolipin (tetradodecanoyl, n-C12:0) + Glycerol  (periplasm)
   MetaNetX MNXR96781

63. Cardiolipin hydrolase (periplasm, n-C12:0) (CLPNH120pp)
   Cardiolipin (tetradodecanoyl, n-C12:0) + H2O → H+ + 1,2-didodecanoyl-sn-glycerol 3-phosphate + Phosphatidylglycerol (didodecanoyl, n-C12:0)  (periplasm)
   MetaNetX MNXR96774

64. Phosphatidate phosphatase (periplasmic, n-C12:0) (PAPA120pp)
   H2O + 1,2-didodecanoyl-sn-glycerol 3-phosphate → 1,2-Diacyl-sn-glycerol (didodecanoyl, n-C12:0) + Phosphate  (periplasm)
   MetaNetX MNXR102347

65. Phospholipase A2 (phosphatidylglycerol, n-C12:0) (periplasm) (PLIPA2G120pp)
   H2O + Phosphatidylglycerol (didodecanoyl, n-C12:0) → 1-Acyl-sn-glycero-3-phosphoglycerol (n-C12:0) + Dodecanoate (n-C12:0) + H+  (periplasm)
   MetaNetX MNXR103003

66. Lysophospholipase L1 (2-acylglycerophosphoglycerol, n-C12:0) (periplasm) (LPLIPAL1G120pp)
   1-Acyl-sn-glycero-3-phosphoglycerol (n-C12:0) + H2O → Dodecanoate (n-C12:0) + Glycerophosphoglycerol + H+  (periplasm)
   MetaNetX MNXR101155

67. Cardiolipin synthase (periplasmic, n-C14:0) (CLPNS140pp)
   2 Phosphatidylglycerol (ditetradecanoyl, n-C14:0) ⇌ Cardiolipin (tetratetradecanoyl, n-C14:0) + Glycerol  (periplasm)
   MetaNetX MNXR96782

68. Cardiolipin hydrolase (periplasm, n-C14:0) (CLPNH140pp)
   Cardiolipin (tetratetradecanoyl, n-C14:0) + H2O → H+ + 1,2-ditetradecanoyl-sn-glycerol 3-phosphate + Phosphatidylglycerol (ditetradecanoyl, n-C14:0)  (periplasm)
   MetaNetX MNXR96775

69. Phosphatidate phosphatase (periplasmic, n-C14:0) (PAPA140pp)
   H2O + 1,2-ditetradecanoyl-sn-glycerol 3-phosphate → 1,2-Diacyl-sn-glycerol (ditetradecanoyl, n-C14:0) + Phosphate  (periplasm)
   MetaNetX MNXR102348

70. Phosphatidylglycerol phosphate phosphatase (periplasm, n-C14:0) (PGPP140pp)
   H2O + Phosphatidylglycerophosphate (ditetradecanoyl, n-C14:0) → Phosphatidylglycerol (ditetradecanoyl, n-C14:0) + Phosphate  (periplasm)
   MetaNetX MNXR102561

71. Phosphatidylglycerol phosphate phosphatase (periplasm, n-C16:0) (PGPP160pp), EC 3.1.3.27
   H2O + Phosphatidylglycerophosphate (dihexadecanoyl, n-C16:0) → Phosphatidylglycerol (dihexadecanoyl, n-C16:0) + Phosphate  (periplasm)
   MetaNetX MNXR102563

72. Phospholipase A1 (phosphatidylglycerol, n-C16:0) (periplasm) (PLIPA1G160pp)
   H2O + Phosphatidylglycerol (dihexadecanoyl, n-C16:0) → 2-Acyl-sn-glycero-3-phosphoglycerol (n-C16:0) + H+ + Hexadecanoate (n-C16:0)  (periplasm)
   MetaNetX MNXR102984

73. Phosphatidylglycerol phosphate phosphatase (periplasm, n-C16:1) (PGPP161pp), EC 3.1.3.27
   H2O + Phosphatidylglycerophosphate (dihexadec-9-enoyl, n-C16:1) → Phosphatidylglycerol (dihexadec-9-enoyl, n-C16:1) + Phosphate  (periplasm)
   MetaNetX MNXR102565

74. Phospholipase A1 (phosphatidylglycerol, n-C16:1) (periplasm) (PLIPA1G161pp)
   H2O + Phosphatidylglycerol (dihexadec-9-enoyl, n-C16:1) → 2-Acyl-sn-glycero-3-phosphoglycerol (n-C16:1) + H+ + Hexadecenoate (n-C16:1)  (periplasm)
   MetaNetX MNXR102985

75. Phosphatidylglycerol phosphate phosphatase (periplasm, n-C18:0) (PGPP180pp), EC 3.1.3.27
   H2O + Phosphatidylglycerophosphate (dioctadecanoyl, n-C18:0) → Phosphatidylglycerol (dioctadecanoyl, n-C18:0) + Phosphate  (periplasm)
   MetaNetX MNXR102566

76. Phospholipase A1 (phosphatidylglycerol, n-C18:0) (periplasm) (PLIPA1G180pp)
   H2O + Phosphatidylglycerol (dioctadecanoyl, n-C18:0) → 2-Acyl-sn-glycero-3-phosphoglycerol (n-C18:0) + H+ + Octadecanoate (n-C18:0)  (periplasm)
   MetaNetX MNXR102986

77. Phosphatidylglycerol phosphate phosphatase (periplasm, n-C18:1) (PGPP181pp), EC 3.1.3.27
   H2O + Phosphatidylglycerophosphate (dioctadec-11-enoyl, n-C18:1) → Phosphatidylglycerol (dioctadec-11-enoyl, n-C18:1) + Phosphate  (periplasm)
   MetaNetX MNXR102567

78. Phospholipase A1 (phosphatidylglycerol, n-C18:1) (periplasm) (PLIPA1G181pp)
   H2O + Phosphatidylglycerol (dioctadec-11-enoyl, n-C18:1) → 2-Acyl-sn-glycero-3-phosphoglycerol (n-C18:1) + H+ + Octadecenoate (n-C18:1)  (periplasm)
   MetaNetX MNXR102987

79. Phospholipase A2 (phosphatidylglycerol, n-C18:1) (periplasm) (PLIPA2G181pp)
   H2O + Phosphatidylglycerol (dioctadec-11-enoyl, n-C18:1) → 1-Acyl-sn-glycero-3-phosphoglycerol (n-C18:1) + H+ + Octadecenoate (n-C18:1)  (periplasm)
   MetaNetX MNXR103009

80. Lysophospholipase L1 (2-acylglycerophosphoglycerol, n-C18:1) (periplasm) (LPLIPAL1G181pp)
   1-Acyl-sn-glycero-3-phosphoglycerol (n-C18:1) + H2O → Glycerophosphoglycerol + H+ + Octadecenoate (n-C18:1)  (periplasm)
   MetaNetX MNXR101161

81. Phospholipase A1 (phosphatidylethanolamine, n-C12:0) (periplasm) (PLIPA1E120pp)
   H2O + Phosphatidylethanolamine (didodecanoyl, n-C12:0) → 2-Acyl-sn-glycero-3-phosphoethanolamine (n-C12:0) + Dodecanoate (n-C12:0) + H+  (periplasm)
   MetaNetX MNXR102974

82. Phospholipase A1 (phosphatidylethanolamine, n-C16:0) (periplasm) (PLIPA1E160pp), EC 3.1.1.32
   H2O + Phosphatidylethanolamine (dihexadecanoyl, n-C16:0) → 2-Acyl-sn-glycero-3-phosphoethanolamine (n-C16:0) + H+ + Hexadecanoate (n-C16:0)  (periplasm)
   MetaNetX MNXR102977

83. Phospholipase A1 (phosphatidylethanolamine, n-C16:1) (periplasm) (PLIPA1E161pp)
   H2O + Phosphatidylethanolamine (dihexadec-9enoyl, n-C16:1) → 2-Acyl-sn-glycero-3-phosphoethanolamine (n-C16:1) + H+ + Hexadecenoate (n-C16:1)  (periplasm)
   MetaNetX MNXR102978

84. Phospholipase A1 (phosphatidylethanolamine, n-C18:0) (periplasm) (PLIPA1E180pp), EC 3.1.1.32
   H2O + Phosphatidylethanolamine (dioctadecanoyl, n-C18:0) → 2-Acyl-sn-glycero-3-phosphoethanolamine (n-C18:0) + H+ + Octadecanoate (n-C18:0)  (periplasm)
   MetaNetX MNXR102979

85. Phospholipase A2 (phosphatidate, n-C18:0) (periplasm) (PLIPA2A180pp), EC 3.1.1.4
   H2O + 1,2-dioctadecanoyl-sn-glycerol 3-phosphate → 1-octadecanoyl-sn-glycerol 3-phosphate + H+ + Octadecanoate (n-C18:0)  (periplasm)
   MetaNetX MNXR102994

86. Lysophospholipase L1 (2-acylglycerophosphotidate, n-C18:0) (periplasm) (LPLIPAL1A180pp), EC 3.1.1.5
   1-octadecanoyl-sn-glycerol 3-phosphate + H2O → Glycerol 3-phosphate + H+ + Octadecanoate (n-C18:0)  (periplasm)
   MetaNetX MNXR101146

87. Phospholipase A2 (phosphatidylethanolamine, n-C18:1) (periplasm) (PLIPA2E181pp)
   H2O + Phosphatidylethanolamine (dioctadec-11-enoyl, n-C18:1) → 1-Acyl-sn-glycero-3-phosphoethanolamine (n-C18:1) + H+ + Octadecenoate (n-C18:1)  (periplasm)
   MetaNetX MNXR103002

88. Lysophospholipase L1 (2-acylglycerophosphoethanolamine, n-C18:1) (periplasm) (LPLIPAL1E181pp)
   1-Acyl-sn-glycero-3-phosphoethanolamine (n-C18:1) + H2O → Sn-Glycero-3-phosphoethanolamine + H+ + Octadecenoate (n-C18:1)  (periplasm)
   MetaNetX MNXR101154

89. Sulfite reductase (SO3R)
   5 H+ + 3 NADH + Sulfite → 3 H2O + Hydrogen sulfide + 3 NAD+  (cytosol)
   Genes: lcl_CP040627_1_prot_QMW93363_1_4060
   KEGG R10146; MetaNetX MNXR104457

Genes: lcl_CP040626_1_prot_QMW89486_1_79, lcl_CP040626_1_prot_QMW92234_1_2936, lcl_CP040627_1_prot_QMW93263_1_3945, lcl_CP040626_1_prot_QMW92046_1_2742, lcl_CP040626_1_prot_QMW90473_1_1101, lcl_CP040626_1_prot_QMW90437_1_1064, lcl_CP040626_1_prot_QMW91506_1_2187, lcl_CP040626_1_prot_QMW91512_1_2193, lcl_CP040626_1_prot_QMW91337_1_2010, lcl_CP040626_1_prot_QMW91450_1_2130, lcl_CP040626_1_prot_QMW90489_1_1117, lcl_CP040626_1_prot_QMW92720_1_3437, lcl_CP040626_1_prot_QMW92243_1_2945, lcl_CP040627_1_prot_QMW93363_1_4060